EMBL GEMs Oscillibacter ruminantium GH1: TCA cycle
Organism: Oscillibacter ruminantium GH1
3 reactions and 5 genes.
The model file names no subsystems; reactions are grouped by the subsystem or pathway that their identifiers have in BiGG, VMH, KEGG or MetaCyc, so a group may be only a fragment of its pathway.

1. Pyruvate carboxylase (PC), EC 6.4.1.1
   ATP + Bicarbonate + Pyruvate → ADP + H+ + Oxaloacetate + Phosphate  (cytosol)
   Genes: WP_040658844.1 or WP_040661854.1 or (WP_040658844.1 and WP_051131697.1)

2. Pyruvate dehydrogenase (dihydrolipoamide dehydrogenase) reversible (PDHcr), EC 1.8.1.4
   Nicotinamide adenine dinucleotide + Dihydrolipoamide → H+ + Nicotinamide adenine dinucleotide - reduced + Lipoamide  (cytosol)
   Genes: WP_040661200.1 or WP_040661676.1

3. Oxoglutarate dehydrogenase (lipoamide) (AKGDa), EC 1.2.4.2
   2-Oxoglutarate + H+ + Lipoamide ⇌ CO2 + S Succinyldihydrolipoamide  (cytosol)